One subsystem of KBase model GCF_001606025.1, a genome-scale metabolic model of Psychrobacter alimentarius: 8 reactions and 6 genes.
The model file names no subsystems; reactions are grouped by the subsystem or pathway that their identifiers have in BiGG, VMH, KEGG or MetaCyc, so a group may be only a fragment of its pathway.

1. UDP-N-acetylmuramate:NADP+ oxidoreductase, EC 1.1.1.158, 1.3.1.98
   NADP + UDP-MurNAc <=> NADPH + H+ + UDP-N-acetylglucosamine enolpyruvate  (cytosol)
   Genes: murB [A3K91_RS07435]

2. Phosphoenolpyruvate:UDP-N-acetyl-D-glucosamine 1-carboxyvinyl-transferase, EC 2.5.1.7
   UDP-N-acetylglucosamine + Phosphoenolpyruvate <=> Phosphate + UDP-N-acetylglucosamine enolpyruvate  (cytosol)
   Genes: murA [A3K91_RS12245]

3. Acetyl-CoA:D-glucosamine-1-phosphate N-acetyltransferase, EC 2.3.1.157
   Acetyl-CoA + D-Glucosamine1-phosphate => CoA + H+ + N-Acetyl-D-glucosamine1-phosphate  (cytosol)
   Genes: glmU [A3K91_RS13265]

4. UTP:N-acetyl-alpha-D-glucosamine-1-phosphate uridylyltransferase, EC 2.7.7.23
   UTP + N-Acetyl-D-glucosamine1-phosphate <=> PPi + UDP-N-acetylglucosamine  (cytosol)
   Genes: glmU [A3K91_RS13265]

5. UDP-N-acetyl-D-glucosamine 2-epimerase, EC 3.2.1.183, 5.1.3.14
   H2O + UDP-N-acetylglucosamine => UDP + N-Acetyl-D-mannosamine  (cytosol)
   Genes: wecB [A3K91_RS03720]

6. UDP-N-acetyl-D-glucosamine 4-epimerase, EC 5.1.3.2, 5.1.3.7
   UDP-N-acetylglucosamine <=> UDP-N-acetyl-D-galactosamine  (cytosol)
   Genes: galE [A3K91_RS00665]

7. UDP-N-acetyl-D-glucosamine 2-epimerase, EC 5.1.3.14
   UDP-N-acetylglucosamine <=> UDP-N-acetyl-D-mannosamine  (cytosol)
   Genes: wecB [A3K91_RS03720]

8. D-Glucosamine 1-phosphate 1,6-phosphomutase, EC 5.4.2.10
   D-Glucosamine1-phosphate <=> D-Glucosamine phosphate  (cytosol)
   Genes: glmM [A3K91_RS07770]

Subsystem: Amino sugar and nucleotide sugar metabolism